# Cardiolipin Biosynthesis CL(i-12:0/i-12:0/i-21:0/i-24:0) (SMP0051349, PW052257)

Organism: Homo sapiens
Category: Disease

## Description
Cardiolipin (CL) is an important component of the inner mitochondrial membrane where it constitutes about 20% of the total lipid composition. It is essential for the optimal function of numerous enzymes that are involved in mitochondrial energy metabolism. (Wikipedia) Cardiolipin biosynthesis occurs mainly in the mitochondria, but there also exists an alternative synthesis route for CDP-diacylglycerol that takes place in the endoplasmic reticulum. This second route may supplement this pathway. All membrane-localized enzymes are coloured dark green in the image. First, dihydroxyacetone phosphate (or glycerone phosphate) from glycolysis is used by the cytosolic enzyme glycerol-3-phosphate dehydrogenase [NAD(+)] to synthesize sn-glycerol 3-phosphate. Second, the mitochondrial outer membrane enzyme glycerol-3-phosphate acyltransferase esterifies an acyl-group to the sn-1 position of sn-glycerol 3-phosphate to form 1-acyl-sn-glycerol 3-phosphate (lysophosphatidic acid or LPA). Third, the enzyme 1-acyl-sn-glycerol-3-phosphate acyltransferase converts LPA into phosphatidic acid (PA or 1,2-diacyl-sn-glycerol 3-phosphate) by esterifying an acyl-group to the sn-2 position of the glycerol backbone. PA is then transferred to the inner mitochondrial membrane to continue cardiolipin synthesis. Fourth, magnesium-dependent phosphatidate cytidylyltransferase catalyzes the conversion of PA into CDP-diacylglycerol. Fifth, CDP-diacylglycerol--glycerol-3-phosphate 3-phosphatidyltransferase synthesizes phosphatidylglycerophosphate (PGP). Sixth, phosphatidylglycerophosphatase and protein-tyrosine phosphatase dephosphorylates PGP to form phosphatidylglycerol (PG). Last, cardiolipin synthase catalyzes the synthesis of cardiolipin by transferring a phosphatidyl group from a second CDP-diacylglycerol to PG. It requires a divalent metal cation cofactor. Newly synthesized cardiolipins undergo remodeling, a process carried out by the enzyme tafazzin. A mutated tafazzin gene disrupts this post-synthetic remodeling and causes Barth syndrome (BTHS), an X-linked human disease (PMID: 16973164). BTHS patients seem to lack acyl specificity and consequently, many potential cardiolipin species can exist (PMID: 16226238).

## Proteins
Phosphatidate cytidylyltransferase 2 (CDS2, O95674); Cardiolipin synthase (CRLS1, Q9UJA2); CDP-diacylglycerol--glycerol-3-phosphate 3-phosphatidyltransferase, mitochondrial (PGS1, Q32NB8); Glycerol-3-phosphate acyltransferase 1, mitochondrial (GPAM, Q9HCL2); Glycerol-3-phosphate dehydrogenase [NAD(+)], cytoplasmic (GPD1, P21695); Phosphatidylglycerophosphatase and protein-tyrosine phosphatase 1 (PTPMT1, Q8WUK0); 1-acyl-sn-glycerol-3-phosphate acyltransferase epsilon (AGPAT5, Q9NUQ2)

## Metabolites
CDP-DG(i-12:0/i-12:0); CDP-DG(i-21:0/i-24:0); CL(i-12:0/i-12:0/i-21:0/i-24:0); Coenzyme A; Cytidine monophosphate; Cytidine triphosphate; Dihydroxyacetone phosphate; Glycerol 3-phosphate; Hydrogen Ion; Isododecanoyl-CoA; LPA(i-12:0/0:0); NAD; NADH; PA(i-12:0/i-12:0); PG(i-12:0/i-12:0); PGP(i-12:0/i-12:0); Phosphate; Pyrophosphate; Water

## Reactions and transport
1. NADH + Dihydroxyacetone phosphate + Hydrogen Ion => NAD + Glycerol 3-phosphate; enzyme: Glycerol-3-phosphate dehydrogenase [NAD(+)], cytoplasmic (GPD1)
2. Isododecanoyl-CoA + Glycerol 3-phosphate => Coenzyme A + LPA(i-12:0/0:0); enzyme: Glycerol-3-phosphate acyltransferase 1, mitochondrial (GPAM)
3. LPA(i-12:0/0:0) + Isododecanoyl-CoA => Coenzyme A + PA(i-12:0/i-12:0); enzyme: 1-acyl-sn-glycerol-3-phosphate acyltransferase epsilon (AGPAT5)
4. PA(i-12:0/i-12:0) + Cytidine triphosphate => Pyrophosphate + CDP-DG(i-12:0/i-12:0); enzyme: Phosphatidate cytidylyltransferase 2 (CDS2); EC 2.7.7.41
5. CDP-DG(i-12:0/i-12:0) + Glycerol 3-phosphate => Cytidine monophosphate + PGP(i-12:0/i-12:0); enzyme: CDP-diacylglycerol--glycerol-3-phosphate 3-phosphatidyltransferase, mitochondrial (PGS1); EC 2.7.8.5
6. Water + PGP(i-12:0/i-12:0) => PG(i-12:0/i-12:0) + Phosphate; enzyme: Phosphatidylglycerophosphatase and protein-tyrosine phosphatase 1 (PTPMT1)
7. PG(i-12:0/i-12:0) + CDP-DG(i-21:0/i-24:0) => Cytidine monophosphate + CL(i-12:0/i-12:0/i-21:0/i-24:0); enzyme: Cardiolipin synthase (CRLS1)

## Linked pathways
Glycolysis via Dihydroxyacetone phosphate

## References
PMID 16678169, PMID 21173190, PMID 22409430, PMID 18238778, PMID 16460752, PMID 24549054, PMID 7772607, PMID 14702039, PMID 17974005